A KEGG organism pathway
Organism: Corynebacterium accolens (Prokaryotes > Bacteria > Actinomycetota > Corynebacterium) (part 2 of 5)
The steps and any description are KEGG's general ones. This genome's genes are matched to them by orthology.

[Reaction sequence 12]
7. Coproporphyrinogen III <=> Coproporphyrin III. Coproporphyrinogen III + 3 Oxygen <=> Coproporphyrin III + 3 Hydrogen peroxide (R04178, EC 1.3.3.15). Catalysed by protoporphyrinogen/coproporphyrinogen III oxidase: hemY (CACC_01825).
8. Coproporphyrin III <=> Fe-coproporphyrin III. Fe-coproporphyrin III + 2 H+ <=> Coproporphyrin III + Fe2+ (R11329, EC 4.99.1.9). Catalysed by protoporphyrin/coproporphyrin ferrochelatase: hemH (CACC_06515).
9. Fe-coproporphyrin III <=> Heme. Fe-coproporphyrin III + 2 Hydrogen peroxide <=> Heme + 2 CO2 + 4 H2O (R11522, EC 1.3.98.5). Catalysed by hydrogen peroxide-dependent heme synthase: cld (CACC_07155).

[Reaction sequence 13]
1. ADP <=> dADP. dADP + Thioredoxin disulfide + H2O <=> Thioredoxin + ADP (R02017, EC 1.17.4.1). Catalysed by ribonucleoside-diphosphate reductase alpha chain: nrdE2 (CACC_09650); ribonucleoside-diphosphate reductase beta chain: nrdF1 (CACC_09640), nrdF2 (CACC_11520).
2. dADP <=> dATP. ATP + dADP <=> ADP + dATP (R01137, EC 2.7.4.6). Catalysed by nucleoside-diphosphate kinase: ndk (CACC_09240).
3. New starting compound: GDP <=> dGDP. dGDP + Thioredoxin disulfide + H2O <=> GDP + Thioredoxin (R02019, EC 1.17.4.1). Catalysed by ribonucleoside-diphosphate reductase alpha chain: nrdE2; ribonucleoside-diphosphate reductase beta chain: nrdF1, nrdF2.
4. dGDP <=> dGTP. ATP + dGDP <=> ADP + dGTP (R01857, EC 2.7.4.6). Catalysed by nucleoside-diphosphate kinase: ndk.
5. New starting compound: CDP <=> dCDP. dCDP + Thioredoxin disulfide + H2O <=> Thioredoxin + CDP (R02024, EC 1.17.4.1). Catalysed by ribonucleoside-diphosphate reductase alpha chain: nrdE2; ribonucleoside-diphosphate reductase beta chain: nrdF1, nrdF2.
6. dCDP <=> dCTP. ATP + dCDP <=> ADP + dCTP (R02326, EC 2.7.4.6). Catalysed by nucleoside-diphosphate kinase: ndk.
7. New starting compound: UDP <=> dUDP. dUDP + Thioredoxin disulfide + H2O <=> Thioredoxin + UDP (R02018, EC 1.17.4.1). Catalysed by ribonucleoside-diphosphate reductase alpha chain: nrdE2; ribonucleoside-diphosphate reductase beta chain: nrdF1, nrdF2.
8. dUDP <=> dUTP. ATP + dUDP <=> ADP + dUTP (R02331, EC 2.7.4.6). Catalysed by nucleoside-diphosphate kinase: ndk.

[Reaction sequence 14 (genes listed for only part of it)]
1. Oxaloacetate + Propanoyl-CoA <=> 2-Methylcitrate. 2-Methylcitrate + CoA <=> Propanoyl-CoA + Oxaloacetate + H2O (R00931, EC 2.3.3.5). Catalysed by 2-methylcitrate synthase: prpC2.
2. 2-Methylcitrate <=> 2-Methyl-trans-aconitate. Reaction R11263. No gene is listed for this step.
3. 2-Methyl-trans-aconitate <=> (Z)-But-2-ene-1,2,3-tricarboxylate. Reaction R11264. No gene is listed for this step.
Alternative to steps 2-3: 2-Methylcitrate <=> (Z)-But-2-ene-1,2,3-tricarboxylate. 2-Methylcitrate <=> (Z)-But-2-ene-1,2,3-tricarboxylate + H2O (R04424, EC 4.2.1.79). Catalysed by 2-methylcitrate dehydratase: prpD (CACC_03020).
4. (Z)-But-2-ene-1,2,3-tricarboxylate <=> (2S,3R)-3-Hydroxybutane-1,2,3-tricarboxylate. (2S,3R)-3-Hydroxybutane-1,2,3-tricarboxylate <=> (Z)-But-2-ene-1,2,3-tricarboxylate + H2O (R04425, EC 4.2.1.99). Catalysed by aconitate hydratase A / 2-methylisocitrate dehydratase: acn.
5. (2S,3R)-3-Hydroxybutane-1,2,3-tricarboxylate <=> Succinate. (2S,3R)-3-Hydroxybutane-1,2,3-tricarboxylate <=> Pyruvate + Succinate (R00409, EC 4.1.3.30). Catalysed by methylisocitrate lyase: bcpA (CACC_03025).
6. Succinate <=> Fumarate. Reaction R02164 (frdA1, frdB1, frdB2, CACC_01365), as in step 8 of reaction sequence 1.
7. Fumarate <=> (S)-Malate. Reaction R01082 (fumC), as in step 9 of reaction sequence 1.
8. (S)-Malate <=> Oxaloacetate. Reaction R00342 (mdh), as in step 10 of reaction sequence 1. Alternatively: Reaction R00361 (mqo), as in step 10 of reaction sequence 1.

[Reaction sequence 15]
1. UDP <=> dUDP. Reaction R02018 (nrdE2, nrdF1, nrdF2), as in step 7 of reaction sequence 13.
2. dUDP <=> dUTP. Reaction R02331 (ndk), as in step 8 of reaction sequence 13.
3. dUTP <=> dUMP. dUTP + H2O <=> dUMP + Diphosphate (R02100, EC 3.6.1.23). Catalysed by dUTP diphosphatase: dut (CACC_07190).
4. dUMP <=> dTMP. dUMP + 5,10-Methylenetetrahydrofolate <=> Dihydrofolate + dTMP (R02101, EC 2.1.1.45). Catalysed by thymidylate synthase: thyA (CACC_04015). Alternatively: 5,10-Methylenetetrahydrofolate + dUMP + NADPH + H+ <=> Tetrahydrofolate + dTMP + NADP+ (R06613, EC 2.1.1.148). Catalysed by thymidylate synthase (FAD): thyX (CACC_07500).
5. dTMP <=> dTDP. ATP + dTMP <=> ADP + dTDP (R02094, EC 2.7.4.9). Catalysed by dTMP kinase: tmk (CACC_03460).
6. dTDP <=> dTTP. ATP + dTDP <=> ADP + dTTP (R02093, EC 2.7.4.6). Catalysed by nucleoside-diphosphate kinase: ndk.

[Reaction sequence 16]
1. D-Fructose 6-phosphate <=> D-Glucosamine 6-phosphate. L-Glutamine + D-Fructose 6-phosphate <=> L-Glutamate + D-Glucosamine 6-phosphate (R00768, EC 2.6.1.16). Catalysed by glutamine---fructose-6-phosphate transaminase (isomerizing): glmS (CACC_02625).
2. D-Glucosamine 6-phosphate <=> alpha-D-Glucosamine 1-phosphate. alpha-D-Glucosamine 1-phosphate <=> D-Glucosamine 6-phosphate (R02060, EC 5.4.2.10). Catalysed by phosphoglucosamine mutase: glmM (CACC_02595).
3. alpha-D-Glucosamine 1-phosphate <=> N-Acetyl-alpha-D-glucosamine 1-phosphate. Acetyl-CoA + alpha-D-Glucosamine 1-phosphate <=> CoA + N-Acetyl-alpha-D-glucosamine 1-phosphate (R05332, EC 2.3.1.157). Catalysed by bifunctional UDP-N-acetylglucosamine pyrophosphorylase / glucosamine-1-phosphate N-acetyltransferase: glmU (CACC_04455).
4. N-Acetyl-alpha-D-glucosamine 1-phosphate <=> UDP-N-acetyl-alpha-D-glucosamine. UTP + N-Acetyl-alpha-D-glucosamine 1-phosphate <=> Diphosphate + UDP-N-acetyl-alpha-D-glucosamine (R00416, EC 2.7.7.23). Catalysed by bifunctional UDP-N-acetylglucosamine pyrophosphorylase / glucosamine-1-phosphate N-acetyltransferase: glmU.
5. UDP-N-acetyl-alpha-D-glucosamine <=> UDP-N-acetyl-3-(1-carboxyvinyl)-D-glucosamine. Phosphoenolpyruvate + UDP-N-acetyl-alpha-D-glucosamine <=> UDP-N-acetyl-3-(1-carboxyvinyl)-D-glucosamine + Orthophosphate (R00660, EC 2.5.1.7). Catalysed by UDP-N-acetylglucosamine 1-carboxyvinyltransferase: murA (CACC_09780).
6. UDP-N-acetyl-3-(1-carboxyvinyl)-D-glucosamine <=> UDP-N-acetylmuramate. UDP-N-acetylmuramate + NAD+ <=> UDP-N-acetyl-3-(1-carboxyvinyl)-D-glucosamine + NADH + H+ (R03191, EC 1.3.1.98). Catalysed by UDP-N-acetylmuramate dehydrogenase: murB (CACC_01690). Alternatively: UDP-N-acetylmuramate + NADP+ <=> UDP-N-acetyl-3-(1-carboxyvinyl)-D-glucosamine + NADPH + H+ (R03192, EC 1.3.1.98). Catalysed by UDP-N-acetylmuramate dehydrogenase: murB.

[Reaction sequence 17]
1. Chorismate <=> Anthranilate. Chorismate + Ammonia <=> Anthranilate + Pyruvate + H2O (R00985, EC 4.1.3.27). Catalysed by anthranilate synthase component I: trpE (CACC_11565); anthranilate synthase component II: trpG (CACC_11570). Alternatively: Chorismate + L-Glutamine <=> Anthranilate + Pyruvate + L-Glutamate (R00986, EC 4.1.3.27). Catalysed by anthranilate synthase component I: trpE; anthranilate synthase component II: trpG.
2. Anthranilate <=> N-(5-Phospho-D-ribosyl)anthranilate. N-(5-Phospho-D-ribosyl)anthranilate + Diphosphate <=> Anthranilate + 5-Phospho-alpha-D-ribose 1-diphosphate (R01073, EC 2.4.2.18). Catalysed by anthranilate phosphoribosyltransferase: trpGD (CACC_11575).
3. N-(5-Phospho-D-ribosyl)anthranilate <=> 1-(2-Carboxyphenylamino)-1-deoxy-D-ribulose 5-phosphate (R03509, EC 5.3.1.24). Catalysed by indole-3-glycerol phosphate synthase / phosphoribosylanthranilate isomerase: trpC2 (CACC_11580); phosphoribosyl isomerase A: hisA.
4. 1-(2-Carboxyphenylamino)-1-deoxy-D-ribulose 5-phosphate <=> Indoleglycerol phosphate. 1-(2-Carboxyphenylamino)-1-deoxy-D-ribulose 5-phosphate <=> Indoleglycerol phosphate + CO2 + H2O (R03508, EC 4.1.1.48). Catalysed by indole-3-glycerol phosphate synthase: trpC1 (CACC_07945); indole-3-glycerol phosphate synthase / phosphoribosylanthranilate isomerase: trpC2.
5. Indoleglycerol phosphate <=> L-Tryptophan. L-Serine + Indoleglycerol phosphate <=> L-Tryptophan + D-Glyceraldehyde 3-phosphate + H2O (R02722, EC 4.2.1.20). Catalysed by tryptophan synthase alpha chain: trpA (CACC_11590); tryptophan synthase beta chain: trpB (CACC_11585).

[Reaction sequence 18]
1. Very-long-chain acyl-CoA <=> Very-long-chain alpha-carboxyacyl-CoA. ATP + Very-long-chain acyl-CoA + HCO3- <=> ADP + Orthophosphate + Very-long-chain alpha-carboxyacyl-CoA (R13256, EC 6.4.1.-). Catalysed by acetyl-CoA/propionyl-CoA/long-chain acyl-CoA carboxylase, biotin carboxylase, biotin carboxyl carrier protein: accA1 (CACC_03075), accC1 (CACC_03270); propionyl-CoA/long-chain acyl-CoA carboxylase carboxyl transferase subunit: accD1 (CACC_03105); acyl-CoA carboxylase epsilon subunit: CACC_03100.
2. New starting compound: Meromycolic acid <=> Meromycoloyl-[acp Pks13]. ATP + Meromycolic acid + Acyl-carrier protein <=> AMP + Diphosphate + Meromycoloyl-[acp Pks13] (R13274, EC 6.2.1.-). Catalysed by fatty acyl-AMP ligase FadD32: CACC_11050.
3. Meromycoloyl-[acp Pks13] + Very-long-chain alpha-carboxyacyl-CoA + alpha,alpha-Trehalose <=> Trehalose mycolic-beta-ketoester. Meromycoloyl-[acp] + Very-long-chain alpha-carboxyacyl-CoA + alpha,alpha-Trehalose <=> Trehalose mycolic-beta-ketoester + CoA + CO2 + Acyl-carrier protein (R13275). Catalysed by polyketide synthase 13: ppsA (CACC_11045).
4. Trehalose mycolic-beta-ketoester <=> Trehalose monomycolate. Trehalose monomycolate + NADP+ <=> Trehalose mycolic-beta-ketoester + NADPH + H+ (R13276). Catalysed by mycolic acid reductase: fabG2 (CACC_09440).
5. Trehalose monomycolate <=> Trehalose dimycolate. 2 Trehalose monomycolate <=> alpha,alpha-Trehalose + Trehalose dimycolate (R13277, EC 2.3.1.122). Catalysed by diacylglycerol O-acyltransferase / trehalose O-mycolyltransferase / mycolyltransferase Ag85: fbpC (CACC_11070).
6. From the product of step 4: Trehalose monomycolate <=> mAGP. Trehalose monomycolate + AGP <=> alpha,alpha-Trehalose + mAGP (R13278, EC 2.3.1.-). Catalysed by diacylglycerol O-acyltransferase / trehalose O-mycolyltransferase / mycolyltransferase Ag85: fbpC.
7. From the product of step 4: Trehalose monomycolate + D-Glucose <=> Glucose monomycolate. Trehalose monomycolate + D-Glucose <=> alpha,alpha-Trehalose + Glucose monomycolate (R13280, EC 2.3.1.-). Catalysed by diacylglycerol O-acyltransferase / trehalose O-mycolyltransferase / mycolyltransferase Ag85: fbpC.

[Reaction sequence 19]
1. L-Glutamate <=> N-Acetyl-L-glutamate. Acetyl-CoA + L-Glutamate <=> CoA + N-Acetyl-L-glutamate (R00259, EC 2.3.1.1). Catalysed by glutamate N-acetyltransferase / amino-acid N-acetyltransferase: argJ (CACC_05925); N-acetylglutamate synthase: bar (CACC_10450).
2. N-Acetyl-L-glutamate <=> N-Acetyl-L-glutamate 5-phosphate. ATP + N-Acetyl-L-glutamate <=> ADP + N-Acetyl-L-glutamate 5-phosphate (R02649, EC 2.7.2.8). Catalysed by acetylglutamate kinase: argB (CACC_05930).
3. N-Acetyl-L-glutamate 5-phosphate <=> N-Acetyl-L-glutamate 5-semialdehyde. N-Acetyl-L-glutamate 5-semialdehyde + Orthophosphate + NADP+ <=> N-Acetyl-L-glutamate 5-phosphate + NADPH + H+ (R03443, EC 1.2.1.38). Catalysed by N-acetyl-gamma-glutamyl-phosphate reductase: argC (CACC_05920).
4. N-Acetyl-L-glutamate 5-semialdehyde <=> N-Acetylornithine. N-Acetylornithine + 2-Oxoglutarate <=> N-Acetyl-L-glutamate 5-semialdehyde + L-Glutamate (R02283, EC 2.6.1.11). Catalysed by acetylornithine/N-succinyldiaminopimelate aminotransferase: argD.
5. N-Acetylornithine <=> L-Ornithine. N-Acetylornithine + L-Glutamate <=> L-Ornithine + N-Acetyl-L-glutamate (R02282, EC 2.3.1.35). Catalysed by glutamate N-acetyltransferase / amino-acid N-acetyltransferase: argJ.

[Reaction sequence 20]
1. IMP <=> Xanthosine 5'-phosphate. IMP + NAD+ + H2O <=> Xanthosine 5'-phosphate + NADH + H+ (R01130, EC 1.1.1.205). Catalysed by IMP dehydrogenase: guaB1 (CACC_02725), CACC_02730.
2. Xanthosine 5'-phosphate <=> GMP. ATP + Xanthosine 5'-phosphate + Ammonia <=> AMP + Diphosphate + GMP (R01230, EC 6.3.5.2). Catalysed by GMP synthase (glutamine-hydrolysing): guaA (CACC_02735). Alternatively: ATP + Xanthosine 5'-phosphate + L-Glutamine + H2O <=> AMP + Diphosphate + GMP + L-Glutamate (R01231, EC 6.3.5.2). Catalysed by GMP synthase (glutamine-hydrolysing): guaA.
3. GMP <=> GDP. ATP + GMP <=> ADP + GDP (R00332, EC 2.7.4.8). Catalysed by guanylate kinase: gmk (CACC_06790).
4. GDP <=> GTP. ATP + GDP <=> ADP + GTP (R00330, EC 2.7.4.6). Catalysed by nucleoside-diphosphate kinase: ndk.

[Reaction sequence 21]
1. Pantothenate <=> D-4'-Phosphopantothenate. ATP + Pantothenate <=> ADP + D-4'-Phosphopantothenate (R03018, EC 2.7.1.33). Catalysed by type I pantothenate kinase: coaA (CACC_04615).
2. D-4'-Phosphopantothenate <=> (R)-4'-Phosphopantothenoyl-L-cysteine. CTP + D-4'-Phosphopantothenate + L-Cysteine <=> CMP + Diphosphate + (R)-4'-Phosphopantothenoyl-L-cysteine (R04231, EC 6.3.2.5). Catalysed by phosphopantothenoylcysteine decarboxylase / phosphopantothenate---cysteine ligase: coaBC (CACC_06780).
3. (R)-4'-Phosphopantothenoyl-L-cysteine <=> Pantetheine 4'-phosphate. (R)-4'-Phosphopantothenoyl-L-cysteine <=> Pantetheine 4'-phosphate + CO2 (R03269, EC 4.1.1.36). Catalysed by phosphopantothenoylcysteine decarboxylase / phosphopantothenate---cysteine ligase: coaBC.
4. Pantetheine 4'-phosphate <=> Dephospho-CoA. ATP + Pantetheine 4'-phosphate <=> Diphosphate + Dephospho-CoA (R03035, EC 2.7.7.3). Catalysed by pantetheine-phosphate adenylyltransferase: coaD (CACC_05765).
5. Dephospho-CoA <=> CoA. ATP + Dephospho-CoA <=> ADP + CoA (R00130, EC 2.7.1.24). Catalysed by dephospho-CoA kinase: coaE (CACC_05835).

[Reaction sequence 22]
1. Pimeloyl-[acyl-carrier protein] <=> 8-Amino-7-oxononanoate. Pimeloyl-[acyl-carrier protein] + L-Alanine <=> 8-Amino-7-oxononanoate + Acyl-carrier protein + CO2 (R10124, EC 2.3.1.47). Catalysed by 8-amino-7-oxononanoate synthase: bioF (CACC_08705).
2. New starting compound: Pimeloyl-CoA <=> 8-Amino-7-oxononanoate. Pimeloyl-CoA + L-Alanine <=> 8-Amino-7-oxononanoate + CoA + CO2 (R03210, EC 2.3.1.47). Catalysed by 8-amino-7-oxononanoate synthase: bioF.
3. 8-Amino-7-oxononanoate <=> 7,8-Diaminononanoate. S-Adenosyl-L-methionine + 8-Amino-7-oxononanoate <=> S-Adenosyl-4-methylthio-2-oxobutanoate + 7,8-Diaminononanoate (R03231, EC 2.6.1.62). Catalysed by adenosylmethionine---8-amino-7-oxononanoate aminotransferase: bioA (CACC_09520).
4. 7,8-Diaminononanoate <=> Dethiobiotin. ATP + 7,8-Diaminononanoate + CO2 <=> ADP + Orthophosphate + Dethiobiotin (R03182, EC 6.3.3.3). Catalysed by dethiobiotin synthetase: bioD (CACC_09515).
5. Dethiobiotin <=> Biotin. Dethiobiotin + Sulfur donor + 2 S-Adenosyl-L-methionine + 2 e- + 2 H+ <=> Biotin + 2 L-Methionine + 2 5'-Deoxyadenosine (R01078, EC 2.8.1.6). Catalysed by biotin synthase: bioB (CACC_00300).

[Reaction sequence 23]
1. Decaprenol phosphate + UDP-N-acetyl-D-glucosamine <=> GlcNAc-pyrophosphoryldecaprenol. UDP-N-acetyl-D-glucosamine + Decaprenol phosphate <=> UMP + GlcNAc-pyrophosphoryldecaprenol (R12075, EC 2.7.8.35). Catalysed by UDP-GlcNAc:undecaprenyl-phosphate/decaprenyl-phosphate GlcNAc-1-phosphate transferase: wecA (CACC_05290).
2. GlcNAc-pyrophosphoryldecaprenol + dTDP-L-rhamnose <=> Rhamnosyl-N-acetyl-glucosaminyl-decaprenyl diphosphate. dTDP-L-rhamnose + GlcNAc-pyrophosphoryldecaprenol <=> dTDP + Rhamnosyl-N-acetyl-glucosaminyl-decaprenyl diphosphate (R12077, EC 2.4.1.289). Catalysed by N-acetylglucosaminyl-diphospho-decaprenol L-rhamnosyltransferase: wbbL (CACC_03380).
3. Rhamnosyl-N-acetyl-glucosaminyl-decaprenyl diphosphate + UDP-alpha-D-galactofuranose <=> Glycolipid 3. UDP-alpha-D-galactofuranose + Rhamnosyl-N-acetyl-glucosaminyl-decaprenyl diphosphate <=> UDP + Glycolipid 3 (R12078, EC 2.4.1.287). Catalysed by rhamnopyranosyl-N-acetylglucosaminyl-diphospho-decaprenol beta-1,3/1,4-galactofuranosyltransferase: glfT1 (CACC_00630).
4. Glycolipid 3 <=> Glycolipid 4. UDP-alpha-D-galactofuranose + Glycolipid 3 <=> UDP + Glycolipid 4 (R12079, EC 2.4.1.287). Catalysed by rhamnopyranosyl-N-acetylglucosaminyl-diphospho-decaprenol beta-1,3/1,4-galactofuranosyltransferase: glfT1.
5. Glycolipid 4 <=> Glycolipid 5. UDP-alpha-D-galactofuranose + Glycolipid 4 <=> UDP + Glycolipid 5 (R12080, EC 2.4.1.288). Catalysed by galactofuranosylgalactofuranosylrhamnosyl-N-acetylglucosaminyl-diphospho-decaprenol beta-1,5/1,6-galactofuranosyltransferase: glfT2 (CACC_11090).

[Reaction sequence 24]
1. IMP <=> N6-(1,2-Dicarboxyethyl)-AMP. GTP + IMP + L-Aspartate <=> GDP + Orthophosphate + N6-(1,2-Dicarboxyethyl)-AMP (R01135, EC 6.3.4.4). Catalysed by adenylosuccinate synthase: purA (CACC_10530).
2. N6-(1,2-Dicarboxyethyl)-AMP <=> AMP. N6-(1,2-Dicarboxyethyl)-AMP <=> Fumarate + AMP (R01083, EC 4.3.2.2). Catalysed by adenylosuccinate lyase: purB.
3. AMP <=> ADP. ATP + AMP <=> 2 ADP (R00127, EC 2.7.4.3). Catalysed by adenylate kinase: adk (CACC_02490).
4. ADP <=> ATP. ATP + NDP <=> ADP + Nucleoside triphosphate (R00331, EC 2.7.4.6). Catalysed by nucleoside-diphosphate kinase: ndk.

[Reaction sequence 25]
1. Tetrahydrofolate <=> 5,10-Methylenetetrahydrofolate. 5,10-Methylenetetrahydrofolate + Glycine + H2O <=> Tetrahydrofolate + L-Serine (R00945, EC 2.1.2.1). Catalysed by glycine hydroxymethyltransferase: glyA1 (CACC_04620).
2. 5,10-Methylenetetrahydrofolate <=> 5,10-Methenyltetrahydrofolate. 5,10-Methylenetetrahydrofolate + NADP+ <=> 5,10-Methenyltetrahydrofolate + NADPH (R01220, EC 1.5.1.5). Catalysed by methylenetetrahydrofolate dehydrogenase (NADP+) / methenyltetrahydrofolate cyclohydrolase: folD (CACC_02815).
3. 5,10-Methenyltetrahydrofolate <=> 10-Formyltetrahydrofolate. 5,10-Methenyltetrahydrofolate + H2O <=> 10-Formyltetrahydrofolate + H+ (R01655, EC 3.5.4.9). Catalysed by methylenetetrahydrofolate dehydrogenase (NADP+) / methenyltetrahydrofolate cyclohydrolase: folD.
4. 10-Formyltetrahydrofolate <=> Tetrahydrofolate. Tetrahydrofolate + Formate + ATP <=> ADP + Orthophosphate + 10-Formyltetrahydrofolate (R00943, EC 6.3.4.3). Catalysed by formate--tetrahydrofolate ligase: fhs (CACC_06425).

[Reaction sequence 26 (genes listed for only part of it)]
1. L-Histidine <=> Urocanate. L-Histidine <=> Urocanate + Ammonia (R01168, EC 4.3.1.3). Catalysed by histidine ammonia-lyase: hutH (CACC_05035).
2. Urocanate <=> 4-Imidazolone-5-propanoate. 4-Imidazolone-5-propanoate <=> Urocanate + H2O (R02914, EC 4.2.1.49). Catalysed by urocanate hydratase: hutU (CACC_05045).
3. 4-Imidazolone-5-propanoate <=> N-Formimino-L-glutamate. 4-Imidazolone-5-propanoate + H2O <=> N-Formimino-L-glutamate (R02288, EC 3.5.2.7). Catalysed by imidazolonepropionase: hutI (CACC_05050).
4. N-Formimino-L-glutamate <=> N-Formyl-L-glutamate. Reaction R02286. No gene is listed for this step.
5. N-Formyl-L-glutamate <=> L-Glutamate. Reaction R00525. No gene is listed for this step.
Alternative to steps 4-5: N-Formimino-L-glutamate <=> L-Glutamate. N-Formimino-L-glutamate + H2O <=> L-Glutamate + Formamide (R02285, EC 3.5.3.8). Catalysed by formiminoglutamase: hutG (CACC_05025).

[Reaction sequence 27]
1. Glycine + Lipoylprotein <=> [Protein]-S8-aminomethyldihydrolipoyllysine + CO2 (R03425, EC 1.4.4.2). Catalysed by glycine cleavage system P protein (glycine dehydrogenase): gcvP (CACC_08405).
2. [Protein]-S8-aminomethyldihydrolipoyllysine + Tetrahydrofolate <=> Dihydrolipoylprotein + 5,10-Methylenetetrahydrofolate + Ammonia (R04125, EC 2.1.2.10). Catalysed by glycine cleavage system T protein (aminomethyltransferase): gcvT (CACC_08410).
3. Dihydrolipoylprotein <=> Lipoylprotein. Dihydrolipoylprotein + NAD+ <=> Lipoylprotein + NADH + H+ (R03815, EC 1.8.1.4). Catalysed by dihydrolipoyl dehydrogenase: lpd1, lpd2.
4. From the substrate of step 2: Glycine + Tetrahydrofolate <=> Ammonia + 5,10-Methylenetetrahydrofolate. Glycine + Tetrahydrofolate + NAD+ <=> 5,10-Methylenetetrahydrofolate + Ammonia + CO2 + NADH + H+ (R01221, EC 1.4.1.27). Catalysed by glycine cleavage system P protein (glycine dehydrogenase): gcvP; dihydrolipoyl dehydrogenase: lpd1, lpd2; glycine cleavage system T protein (aminomethyltransferase): gcvT; glycine cleavage system H protein: gcvH (CACC_08415).

[Reaction sequence 28]
1. D-Galactose <=> alpha-D-Galactose (R10619, EC 5.1.3.3). Catalysed by aldose 1-epimerase: galM (CACC_03215).
2. alpha-D-Galactose <=> alpha-D-Galactose 1-phosphate. ATP + alpha-D-Galactose <=> ADP + alpha-D-Galactose 1-phosphate (R01092, EC 2.7.1.6). Catalysed by galactokinase: galK (CACC_03235), CACC_08530.
3. alpha-D-Galactose 1-phosphate + UDP-glucose <=> UDP-alpha-D-galactose + D-Glucose 1-phosphate. UDP-glucose + alpha-D-Galactose 1-phosphate <=> D-Glucose 1-phosphate + UDP-alpha-D-galactose (R00955, EC 2.7.7.12). Catalysed by UDPglucose--hexose-1-phosphate uridylyltransferase: galT (CACC_03230).
4. UDP-alpha-D-galactose <=> UDP-glucose. UDP-glucose <=> UDP-alpha-D-galactose (R00291, EC 5.1.3.2). Catalysed by UDP-glucose 4-epimerase: galE1 (CACC_07275), galE2 (CACC_11665).

[Reaction sequence 29]
1. 3-Methyl-2-oxobutanoic acid + Acetyl-CoA <=> alpha-Isopropylmalate. alpha-Isopropylmalate + CoA <=> Acetyl-CoA + 3-Methyl-2-oxobutanoic acid + H2O (R01213, EC 2.3.3.13). Catalysed by 2-isopropylmalate synthase: leuA (CACC_01055).
2. alpha-Isopropylmalate => (2R,3S)-3-Isopropylmalate. alpha-Isopropylmalate <=> 2-Isopropylmaleate + H2O (R03968, EC 4.2.1.33). Catalysed by 3-isopropylmalate/(R)-2-methylmalate dehydratase large subunit: leuC (CACC_05700); 3-isopropylmalate/(R)-2-methylmalate dehydratase small subunit: leuD (CACC_05705). Then: (2R,3S)-3-Isopropylmalate <=> 2-Isopropylmaleate + H2O (R04001, EC 4.2.1.33). Catalysed by 3-isopropylmalate/(R)-2-methylmalate dehydratase large subunit: leuC; 3-isopropylmalate/(R)-2-methylmalate dehydratase small subunit: leuD.
3. (2R,3S)-3-Isopropylmalate <=> 4-Methyl-2-oxopentanoate. (2R,3S)-3-Isopropylmalate + NAD+ <=> (2S)-2-Isopropyl-3-oxosuccinate + NADH + H+ (R04426, EC 1.1.1.85). Catalysed by 3-isopropylmalate dehydrogenase: leuB (CACC_05585). Then: 4-Methyl-2-oxopentanoate + CO2 <=> (2S)-2-Isopropyl-3-oxosuccinate (R01652). Non-enzymatic.

[Reaction sequence 30]
1. D-Glucose 1-phosphate <=> dTDP-glucose. dTTP + D-Glucose 1-phosphate <=> Diphosphate + dTDP-glucose (R02328, EC 2.7.7.24). Catalysed by glucose-1-phosphate thymidylyltransferase: rmlA (CACC_01320).
2. dTDP-glucose <=> dTDP-4-oxo-6-deoxy-D-glucose. dTDP-glucose <=> dTDP-4-oxo-6-deoxy-D-glucose + H2O (R06513, EC 4.2.1.46). Catalysed by dTDP-glucose 4,6-dehydratase: rmlB (CACC_01330).
3. dTDP-4-oxo-6-deoxy-D-glucose <=> dTDP-4-dehydro-beta-L-rhamnose (R06514, EC 5.1.3.13). Catalysed by dTDP-4-dehydrorhamnose 3,5-epimerase/reductase: rfbC (CACC_01325).
4. dTDP-4-dehydro-beta-L-rhamnose <=> dTDP-L-rhamnose. dTDP-L-rhamnose + NADP+ <=> dTDP-4-dehydro-beta-L-rhamnose + NADPH + H+ (R02777, EC 1.1.1.133). Catalysed by dTDP-4-dehydrorhamnose 3,5-epimerase/reductase: rfbC.

[Reaction sequence 31]
1. Octanoyl-[acp] <=> [Lipoyl-carrier protein E2]-N6-octanoyl-L-lysine. Octanoyl-[acp] + Lipoyl-carrier protein E2 <=> [Lipoyl-carrier protein E2]-N6-octanoyl-L-lysine + Acyl-carrier protein (R12427, EC 2.3.1.181). Catalysed by lipoyl(octanoyl) transferase: lipB (CACC_08420).
2. [Lipoyl-carrier protein E2]-N6-octanoyl-L-lysine <=> Enzyme N6-(dihydrolipoyl)lysine. [Lipoyl-carrier protein E2]-N6-octanoyl-L-lysine + [Fe-S] cluster scaffold protein carrying a [4Fe-4S]2+ cluster + 2 S-Adenosyl-L-methionine + 2 Reduced [2Fe-2S] ferredoxin + 8 H+ <=> Enzyme N6-(dihydrolipoyl)lysine + [Fe-S] cluster scaffold protein + 2 Hydrogen sulfide + 4 Fe2+ + 2 L-Methionine + 2 5'-Deoxyadenosine + 2 Oxidized [2Fe-2S] ferredoxin (R12423, EC 2.8.1.8). Catalysed by lipoyl synthase: lipA (CACC_08425).
3. From the substrate of step 1: Octanoyl-[acp] <=> [Glycine cleavage system H]-N6-octanoyl-L-lysine. Octanoyl-[acp] + Glycine cleavage system H <=> [Glycine cleavage system H]-N6-octanoyl-L-lysine + Acyl-carrier protein (R12428, EC 2.3.1.181). Catalysed by lipoyl(octanoyl) transferase: lipB.
4. [Glycine cleavage system H]-N6-octanoyl-L-lysine <=> Dihydrolipoylprotein. [Glycine cleavage system H]-N6-octanoyl-L-lysine + [Fe-S] cluster scaffold protein carrying a [4Fe-4S]2+ cluster + 2 S-Adenosyl-L-methionine + 2 Reduced [2Fe-2S] ferredoxin + 8 H+ <=> Dihydrolipoylprotein + [Fe-S] cluster scaffold protein + 2 Hydrogen sulfide + 4 Fe2+ + 2 L-Methionine + 2 5'-Deoxyadenosine + 2 Oxidized [2Fe-2S] ferredoxin (R12424, EC 2.8.1.8). Catalysed by lipoyl synthase: lipA.

[Reaction sequence 32]
1. 5-(2-Hydroxyethyl)-4-methylthiazole <=> 4-Methyl-5-(2-phosphooxyethyl)thiazole. ATP + 5-(2-Hydroxyethyl)-4-methylthiazole <=> ADP + 4-Methyl-5-(2-phosphooxyethyl)thiazole (R04448, EC 2.7.1.50). Catalysed by hydroxyethylthiazole kinase: thiM (CACC_06300).
2. New starting compound: 4-Amino-5-hydroxymethyl-2-methylpyrimidine <=> 4-Amino-2-methyl-5-(phosphooxymethyl)pyrimidine. ATP + 4-Amino-5-hydroxymethyl-2-methylpyrimidine <=> ADP + 4-Amino-2-methyl-5-(phosphooxymethyl)pyrimidine (R03471, EC 2.7.1.49). Catalysed by hydroxymethylpyrimidine kinase / phosphomethylpyrimidine kinase / thiamine-phosphate diphosphorylase: thiD (CACC_06290).
3. 4-Amino-2-methyl-5-(phosphooxymethyl)pyrimidine <=> 4-Amino-5-hydroxymethyl-2-methylpyrimidine diphosphate. ATP + 4-Amino-2-methyl-5-(phosphooxymethyl)pyrimidine <=> ADP + 4-Amino-5-hydroxymethyl-2-methylpyrimidine diphosphate (R04509, EC 2.7.4.7). Catalysed by hydroxymethylpyrimidine kinase / phosphomethylpyrimidine kinase / thiamine-phosphate diphosphorylase: thiD.
4. 4-Amino-5-hydroxymethyl-2-methylpyrimidine diphosphate + 4-Methyl-5-(2-phosphooxyethyl)thiazole <=> Thiamin monophosphate. 4-Amino-5-hydroxymethyl-2-methylpyrimidine diphosphate + 4-Methyl-5-(2-phosphooxyethyl)thiazole <=> Diphosphate + Thiamin monophosphate (R03223, EC 2.5.1.3). Catalysed by thiamine-phosphate pyrophosphorylase: thiE1 (CACC_05990), thiE2 (CACC_06295); hydroxymethylpyrimidine kinase / phosphomethylpyrimidine kinase / thiamine-phosphate diphosphorylase: thiD.

[Reaction sequence 33]
1. 3-Phospho-D-glycerate <=> 3-Phosphonooxypyruvate. 3-Phospho-D-glycerate + NAD+ <=> 3-Phosphonooxypyruvate + NADH + H+ (R01513, EC 1.1.1.95). Catalysed by D-3-phosphoglycerate dehydrogenase / 2-oxoglutarate reductase: serA (CACC_05580).
2. 3-Phosphonooxypyruvate <=> O-Phospho-L-serine. O-Phospho-L-serine + 2-Oxoglutarate <=> 3-Phosphonooxypyruvate + L-Glutamate (R04173, EC 2.6.1.52). Catalysed by phosphoserine aminotransferase: serC (CACC_03870).
3. O-Phospho-L-serine <=> L-Serine. O-Phospho-L-serine + H2O <=> L-Serine + Orthophosphate (R00582, EC 3.1.3.3). Catalysed by phosphoserine phosphatase: serB2 (CACC_09630).

[Reaction sequence 34]
1. Dimethylallyl diphosphate + Isopentenyl diphosphate <=> Geranyl diphosphate. Dimethylallyl diphosphate + Isopentenyl diphosphate <=> Diphosphate + Geranyl diphosphate (R01658, EC 2.5.1.1). Catalysed by geranylgeranyl diphosphate synthase, type I: CACC_08265.
2. Geranyl diphosphate + Isopentenyl diphosphate <=> trans,trans-Farnesyl diphosphate. Geranyl diphosphate + Isopentenyl diphosphate <=> Diphosphate + trans,trans-Farnesyl diphosphate (R02003, EC 2.5.1.10). Catalysed by geranylgeranyl diphosphate synthase, type I: CACC_08265.
3. trans,trans-Farnesyl diphosphate + Isopentenyl diphosphate <=> Geranylgeranyl diphosphate. trans,trans-Farnesyl diphosphate + Isopentenyl diphosphate <=> Diphosphate + Geranylgeranyl diphosphate (R02061, EC 2.5.1.29). Catalysed by geranylgeranyl diphosphate synthase, type I: CACC_08265.

[Reaction sequence 35]
1. L-Glutamate <=> L-Glutamyl 5-phosphate. ATP + L-Glutamate <=> ADP + L-Glutamyl 5-phosphate (R00239, EC 2.7.2.11). Catalysed by glutamate 5-kinase: proB (CACC_09185).
2. L-Glutamyl 5-phosphate <=> L-Glutamate 5-semialdehyde. L-Glutamate 5-semialdehyde + Orthophosphate + NADP+ <=> L-Glutamyl 5-phosphate + NADPH + H+ (R03313, EC 1.2.1.41). Catalysed by glutamate-5-semialdehyde dehydrogenase: proA (CACC_09150).
3. L-Glutamate 5-semialdehyde <=> (S)-1-Pyrroline-5-carboxylate. L-Glutamate 5-semialdehyde <=> (S)-1-Pyrroline-5-carboxylate + H2O (R03314). Non-enzymatic.
4. (S)-1-Pyrroline-5-carboxylate <=> L-Proline. L-Proline + NADP+ <=> (S)-1-Pyrroline-5-carboxylate + NADPH + H+ (R01251, EC 1.5.1.2). Catalysed by pyrroline-5-carboxylate reductase: proC (CACC_01760).

[Reaction sequence 36]
1. Choline <=> Betaine aldehyde. Choline + Acceptor <=> Betaine aldehyde + Reduced acceptor (R01025, EC 1.1.99.1). Catalysed by choline dehydrogenase: betA (CACC_00415).
2. Betaine aldehyde <=> Betaine. Betaine aldehyde + NAD+ + H2O <=> Betaine + NADH + 2 H+ (R02565, EC 1.2.1.8). Catalysed by betaine-aldehyde dehydrogenase: gbsA (CACC_00405). Alternatively: Betaine aldehyde + NADP+ + H2O <=> Betaine + NADPH + 2 H+ (R02566, EC 1.2.1.8). Catalysed by betaine-aldehyde dehydrogenase: gbsA.

[Reaction sequence 37]
1. Carbamoyl phosphate + L-Ornithine <=> L-Citrulline. Carbamoyl phosphate + L-Ornithine <=> Orthophosphate + L-Citrulline (R01398, EC 2.1.3.3). Catalysed by ornithine carbamoyltransferase: argF (CACC_05940).
2. L-Citrulline + L-Aspartate <=> N-(L-Arginino)succinate. ATP + L-Citrulline + L-Aspartate <=> AMP + Diphosphate + N-(L-Arginino)succinate (R01954, EC 6.3.4.5). Catalysed by argininosuccinate synthase: argG (CACC_05950).
3. N-(L-Arginino)succinate <=> L-Arginine + Fumarate. N-(L-Arginino)succinate <=> Fumarate + L-Arginine (R01086, EC 4.3.2.1). Catalysed by argininosuccinate lyase: argH (CACC_05955).

[Reaction sequence 38]
1. D-Fructose 6-phosphate <=> D-Mannose 6-phosphate. D-Mannose 6-phosphate <=> D-Fructose 6-phosphate (R00772, EC 5.3.1.8). Catalysed by mannose-6-phosphate isomerase: manA (CACC_03445).
2. D-Mannose 6-phosphate <=> D-Mannose 1-phosphate (R01818, EC 5.4.2.8). Catalysed by phosphomannomutase: CACC_02070, algC (CACC_03405).
3. D-Mannose 1-phosphate <=> GDP-mannose. GTP + D-Mannose 1-phosphate <=> Diphosphate + GDP-mannose (R00885, EC 2.7.7.13). Catalysed by mannose-1-phosphate guanylyltransferase: hddC (CACC_03385).

[Reaction sequence 39]
1. L-Serine <=> O-Acetyl-L-serine. L-Serine + Acetyl-CoA <=> O-Acetyl-L-serine + CoA (R00586, EC 2.3.1.30). Catalysed by serine O-acetyltransferase: cysE (CACC_09795).

The pathway described above: Metabolic pathways - Corynebacterium accolens
KEGG pathway cacc01100
